AGORA2 Escherichia coli O111 H8 str CVM9570: Inositol phosphate metabolism
Organism: Escherichia coli O111 H8 str CVM9570
3 reactions and 1 gene.

1. Myo-Inositol 1-Phosphatase (MI1PP), EC 3.1.3.25
   H2O + 1D-myo-inositol 1-phosphate(2-) => myo-inositol + phosphate  (cytosol)
   Genes: BD98_RS12365

2. Myo-Inositol 3-Phosphatase (MI3PP), EC 3.1.3.25
   H2O + 1D-myo-inositol 3-phosphate(2-) => myo-inositol + phosphate  (cytosol)
   Genes: BD98_RS12365

3. Myo-Inositol 4-Phosphatase (MI4PP), EC 3.1.3.25
   H2O + 1D-myo-inositol 4-phosphate(2-) => myo-inositol + phosphate  (cytosol)
   Genes: BD98_RS12365